One subsystem of SRR9222194.asm1 (Gibbons-Lab/2021_microbiome_course_data), a genome-scale metabolic model of an organism or community that the file does not name: 11 reactions and 8 genes.
The model file names no subsystems; reactions are grouped by the subsystem or pathway that their identifiers have in BiGG, VMH, KEGG or MetaCyc, so a group may be only a fragment of its pathway.

reaction | equation | compartment | EC | gene rule | PMID
L-arginine transport via ABC system | L-Arginine [extracellular space] + ATP [cytosol] + H2O [cytosol] => ADP [cytosol] + L-Arginine [cytosol] + H+ [cytosol] + Phosphate [cytosol] | several | 3.6.3.21 | k141_434_78 or k141_456_39 or k141_552_35 or k141_681_340 or k141_810_137 | -
L-asparagine transport via ABC system | L-Asparagine [extracellular space] + ATP [cytosol] + H2O [cytosol] => ADP [cytosol] + L-Asparagine [cytosol] + H+ [cytosol] + Phosphate [cytosol] | several | - | k141_456_39 or k141_552_35 or k141_681_340 | -
Glycine transport via ABC system | ATP [cytosol] + Glycine [extracellular space] + H2O [cytosol] => ADP [cytosol] + Glycine [cytosol] + H+ [cytosol] + Phosphate [cytosol] | several | - | k141_456_39 or k141_552_35 or k141_681_340 | -
L-lysine transport via ABC system | ATP [cytosol] + H2O [cytosol] + L-Lysine [extracellular space] => ADP [cytosol] + H+ [cytosol] + L-Lysine [cytosol] + Phosphate [cytosol] | several | 3.6.3.21 | k141_456_39 or k141_552_35 or k141_681_340 | -
NAabc | ATP [cytosol] + H2O [cytosol] + Sodium [extracellular space] => ADP [cytosol] + H+ [cytosol] + Sodium [cytosol] + Phosphate [cytosol] | several | - | k141_795_82 | -
NO3abc | ATP [cytosol] + H2O [cytosol] + Nitrate [extracellular space] => ADP [cytosol] + H+ [cytosol] + Nitrate [cytosol] + Phosphate [cytosol] | several | - | k141_795_119 | -
PHEabc | ATP [cytosol] + H2O [cytosol] + L-Phenylalanine [extracellular space] => ADP [cytosol] + H+ [cytosol] + L-Phenylalanine [cytosol] + Phosphate [cytosol] | several | - | k141_456_39 or k141_552_35 or k141_681_340 | -
L-serine transport via ABC system | ATP [cytosol] + H2O [cytosol] + L-Serine [extracellular space] => ADP [cytosol] + H+ [cytosol] + Phosphate [cytosol] + L-Serine [cytosol] | several | - | k141_456_39 or k141_552_35 or k141_681_340 | -
L-threonine transport via ABC system | ATP [cytosol] + H2O [cytosol] + L-Threonine [extracellular space] => ADP [cytosol] + H+ [cytosol] + Phosphate [cytosol] + L-Threonine [cytosol] | several | - | k141_456_39 or k141_552_35 or k141_681_337 or k141_681_340 | -
TRPabc | ATP [cytosol] + H2O [cytosol] + L-Tryptophan [extracellular space] => ADP [cytosol] + H+ [cytosol] + Phosphate [cytosol] + L-Tryptophan [cytosol] | several | - | k141_456_39 or k141_552_35 or k141_681_340 | -
TYRabc | ATP [cytosol] + H2O [cytosol] + L-Tyrosine [extracellular space] => ADP [cytosol] + H+ [cytosol] + Phosphate [cytosol] + L-Tyrosine [cytosol] | several | - | k141_456_39 or k141_552_35 or k141_681_340 | -

Genes: k141_434_78, k141_456_39, k141_552_35, k141_681_340, k141_810_137, k141_795_82, k141_795_119, k141_681_337

Subsystem: ATP-driven transport